Diaphorobacter-nitroreducens (paromita98/RECONSTRUCTION-OF-GENOME-SCALE-METABOLIC-MODEL): indole glucosinolate activation (herbivore attack)
Organism: Diaphorobacter nitroreducens
4 reactions and 1 gene.

1. Thioglucoside glucohydrolase, EC 3.2.1.147, 3.2.3.1
   H2O + Glucobrassicin => H+ + D-Glucose + Sulfate + S + 3-Indoleacetonitrile  (cytosol)
   Genes: NZ_CP016278_1_2702219_2700447

2. Thioglucoside glucohydrolase, EC 3.2.1.147, 3.2.3.1
   Thiol + Sugar => H2O + Thioglucoside  (cytosol)
   Genes: NZ_CP016278_1_2702219_2700447

3. Thioglucoside glucohydrolase, EC 3.2.1.147, 3.2.3.1
   H2O + Glucobrassicin => H+ + Sulfate + S + beta-D-Glucose + 3-Indoleacetonitrile  (cytosol)
   Genes: NZ_CP016278_1_2702219_2700447

4. Thioglucoside glucohydrolase, EC 3.2.1.147, 3.2.3.1
   H2O + Glucobrassicin => H+ + Sulfate + S + 3-Indoleacetonitrile + ALPHA-D-GLUCOSE  (cytosol)
   Genes: NZ_CP016278_1_2702219_2700447